Pathway: Pentose and glucuronate interconversions - Plasmodium falciparum HB3
KEGG pathway pfh00040
Organism: Plasmodium falciparum HB3 (Eukaryotes > Protists > Alveolates > Apicomplexans)
Derived from the reference map by orthology, which does not show that the pathway is active here.
Class: Metabolism > Carbohydrate metabolism

[Reactions]
  D-Glucose 1-phosphate => UDP-glucose. UTP + D-Glucose 1-phosphate <=> Diphosphate + UDP-glucose (R00289, EC 2.7.7.64). Catalysed by UDP-sugar pyrophosphorylase: PFHG_00237.
  D-Glucuronate 1-phosphate <=> UDP-glucuronate. UTP + D-Glucuronate 1-phosphate <=> Diphosphate + UDP-glucuronate (R01381, EC 2.7.7.64). Catalysed by UDP-sugar pyrophosphorylase: PFHG_00237.
  D-Ribulose 5-phosphate <=> D-Xylulose 5-phosphate (R01529, EC 5.1.3.1). Catalysed by ribulose-phosphate 3-epimerase: PFHG_01588.
